Carnobacterium_maltaromaticum_A40_bc84_testmultiplegenomes (TheMEMOLab/SalmonMicrobialGenomeAtlas_SMGA): Pyrimidine catabolism
Organism: Carnobacterium maltaromaticum
14 reactions and 13 genes.

reaction | equation | compartment | EC | gene rule | PMID
Cytosine Deaminase | cytosine + H2O + H+ -> Ammonium + uracil | cytosol | 3.5.4.1 | Carnobacterium_maltaromaticum_A40_bc84__testmultiplegenomes.RAST.CDS.1651 or Carnobacterium_maltaromaticum_A40_bc84__testmultiplegenomes.RAST.CDS.554 or Carnobacterium_maltaromaticum_A40_bc84__testmultiplegenomes.RAST.CDS.2172 | -
Pyrimidine-Nucleoside Phosphorylase (Uracil) | phosphate + Uridine <-> alpha-D-Ribose 1-phosphate + uracil | cytosol | 2.4.2.2, 2.4.2.3 | Carnobacterium_maltaromaticum_A40_bc84__testmultiplegenomes.RAST.CDS.3157 | -
pyrimidine nucleoside phosphorylase cytosine | cytosine + alpha-D-Ribose 1-phosphate <-> Cytidine + phosphate | cytosol | - | Carnobacterium_maltaromaticum_A40_bc84__testmultiplegenomes.RAST.CDS.3157 | -
Cytidine Deaminase | Cytidine + H2O + H+ -> Ammonium + Uridine | cytosol | 3.5.4.5 | Carnobacterium_maltaromaticum_A40_bc84__testmultiplegenomes.RAST.CDS.2024 or Carnobacterium_maltaromaticum_A40_bc84__testmultiplegenomes.RAST.CDS.3153 | -
dCMP deaminase irreversible | dCMP + H2O + H+ -> dUMP + Ammonium | cytosol | - | Carnobacterium_maltaromaticum_A40_bc84__testmultiplegenomes.RAST.CDS.1599 | -
5-Nucleotidase (dUMP) | dUMP + H2O -> Deoxyuridine + phosphate | cytosol | 3.1.3.5, 3.1.3.89 | Carnobacterium_maltaromaticum_A40_bc84__testmultiplegenomes.RAST.CDS.219 or Carnobacterium_maltaromaticum_A40_bc84__testmultiplegenomes.RAST.CDS.4051 or Carnobacterium_maltaromaticum_A40_bc84__testmultiplegenomes.RAST.CDS.218 | -
DUTP Diphosphatase | dUTP + H2O -> dUMP + H+ + Diphosphate | cytosol | 3.6.1.-, 3.6.1.23, 3.6.1.9 | Carnobacterium_maltaromaticum_A40_bc84__testmultiplegenomes.RAST.CDS.382 | -
5-Methylcytosine aminohydrolase | 5-Methylcytosine + H2O + H+ -> Ammonium + Thymine | cytosol | - | Carnobacterium_maltaromaticum_A40_bc84__testmultiplegenomes.RAST.CDS.554 or Carnobacterium_maltaromaticum_A40_bc84__testmultiplegenomes.RAST.CDS.2172 or Carnobacterium_maltaromaticum_A40_bc84__testmultiplegenomes.RAST.CDS.1651 | -
Thymidine Phosphorylase | phosphate + Thymidine <-> 2-Deoxy-D-ribose 1-phosphate + Thymine | cytosol | 2.4.2.2, 2.4.2.4 | Carnobacterium_maltaromaticum_A40_bc84__testmultiplegenomes.RAST.CDS.3157 | -
5-Nucleotidase (UMP) | H2O + UMP -> phosphate + Uridine | cytosol | 3.1.3.5 | Carnobacterium_maltaromaticum_A40_bc84__testmultiplegenomes.RAST.CDS.219 or Carnobacterium_maltaromaticum_A40_bc84__testmultiplegenomes.RAST.CDS.4051 or Carnobacterium_maltaromaticum_A40_bc84__testmultiplegenomes.RAST.CDS.218 | -
5-Nucleotidase (dCMP) | dCMP + H2O -> Deoxycytidine + phosphate | cytosol | 3.1.3.5, 3.1.3.89 | (Carnobacterium_maltaromaticum_A40_bc84__testmultiplegenomes.RAST.CDS.218 or Carnobacterium_maltaromaticum_A40_bc84__testmultiplegenomes.RAST.CDS.4051 or Carnobacterium_maltaromaticum_A40_bc84__testmultiplegenomes.RAST.CDS.219) or (Carnobacterium_maltaromaticum_A40_bc84__testmultiplegenomes.RAST.CDS.3019 or Carnobacterium_maltaromaticum_A40_bc84__testmultiplegenomes.RAST.CDS.3020) | -
Deoxycytidine Deaminase | Deoxycytidine + H2O + H+ -> Deoxyuridine + Ammonium | cytosol | 3.5.4.5 | Carnobacterium_maltaromaticum_A40_bc84__testmultiplegenomes.RAST.CDS.2024 or Carnobacterium_maltaromaticum_A40_bc84__testmultiplegenomes.RAST.CDS.3153 | -
5-Nucleotidase (CMP) | CMP + H2O -> Cytidine + phosphate | cytosol | 3.1.3.5, 3.1.3.91 | Carnobacterium_maltaromaticum_A40_bc84__testmultiplegenomes.RAST.CDS.218 or Carnobacterium_maltaromaticum_A40_bc84__testmultiplegenomes.RAST.CDS.4051 or Carnobacterium_maltaromaticum_A40_bc84__testmultiplegenomes.RAST.CDS.219 | -
5-Nucleotidase (dTMP) | dTMP + H2O -> phosphate + Thymidine | cytosol | 3.1.3.35, 3.1.3.5, 3.1.3.89 | Carnobacterium_maltaromaticum_A40_bc84__testmultiplegenomes.RAST.CDS.218 or Carnobacterium_maltaromaticum_A40_bc84__testmultiplegenomes.RAST.CDS.219 or Carnobacterium_maltaromaticum_A40_bc84__testmultiplegenomes.RAST.CDS.4051 | -